Folate biosynthesis in Spirochaeta smaragdinae (strain DSM 11293 / JCM 15392 / SEBR 4228)
Subsystem of Path2Models BMID000000140946, a genome-scale metabolic model of Spirochaeta smaragdinae (strain DSM 11293 / JCM 15392 / SEBR 4228). It holds 10 reactions and 10 genes.
The model assigns no subsystems; reactions are grouped by the KEGG pathway of their KEGG reaction, so a group may be only a fragment of its pathway. Arrows are two-way because the pipeline did not curate directions.

1. 7,8-dihydropteroate:L-glutamate ligase (ADP-forming) (MNXR32670_i), EC 6.3.2.12, 6.3.2.17
   H(+) + dihydrofolate(2-) + ADP + phosphate <=> ATP + L-glutamate + 7,8-dihydropteroate  (intracellular)
   Genes: Spirs_2271 or MetaCyc_GI0C_2305_MONOMER
   KEGG R02237

2. Tetrahydrofolyl-[Glu](n):L-glutamate gamma-ligase (ADP-forming) (MNXR36005_i), EC 6.3.2.17
   Tetrahydrofolyl-[Glu](n) + ATP + L-glutamate <=> Tetrahydrofolyl-[Glu](n) + ADP + phosphate  (intracellular)
   Genes: Spirs_2271
   KEGG R04241

3. Tetrahydrofolate:L-glutamate gamma-ligase (ADP-forming) (MNXR55940_i), EC 6.3.2.17
   ATP + (6S)-5,6,7,8-tetrahydrofolate + L-glutamate <=> a tetrahydrofolate-glutamate + ADP + phosphate  (intracellular)
   Genes: Spirs_2271
   KEGG R00942

4. chorismate:L-glutamine aminotransferase (MNXR30623_i), EC 2.6.1.85
   chorismate(2-) + L-glutamine zwitterion <=> 4-amino-4-deoxychorismate(1-) + L-glutamate  (intracellular)
   Genes: MetaCyc_GI0C_4175_MONOMER
   KEGG R01716

5. 4-amino-4-deoxychorismate pyruvate-lyase (MNXR467_i), EC 4.1.3.38
   H(+) + pyruvate + 4-aminobenzoate <=> 4-amino-4-deoxychorismate(1-)  (intracellular)
   Genes: MetaCyc_GI0C_2110_MONOMER
   KEGG R05553

6. 2-Amino-4-hydroxy-6-(erythro-1,2,3-trihydroxypropyl) dihydropteridine triphosphate phosphohydrolase (alkaline optimum) (MNXR603_i), EC 3.1.3.1
   3 H2O + 7,8-dihydroneopterin 3'-triphosphate(4-) <=> 2 H(+) + 3 phosphate + 7,8-dihydroneopterin  (intracellular)
   Genes: Spirs_4144
   KEGG R04620

7. 2-amino-4-hydroxy-6-(D-erythro-1,2,3-trihydroxypropyl)-7,8-dihydropteridine glycolaldehyde-lyase (MNXR1567_i), EC 4.1.2.25
   7,8-dihydroneopterin <=> glycolaldehyde + 2-amino-6-(hydroxymethyl)-7,8-dihydropteridin-4-ol  (intracellular)
   Genes: Spirs_4084 or MetaCyc_GI0C_4139_MONOMER
   KEGG R03504

8. GTP 8,9-lyase (cyclic pyranopterin monophosphate-forming) (MNXR61132_i), EC 4.1.99.18
   H2O + GTP <=> diphosphate(3-) + cyclic pyranopterin monophosphate hydrate  (intracellular)
   Genes: Spirs_1628 or Spirs_1629
   KEGG R09394

9. 7-aminomethyl-7-carbaguanine:NADP+ oxidoreductase (MNXR8748_i), EC 1.7.1.13
   3 H(+) + 7-cyano-7-deazaguanine + 2 NADPH <=> 7-ammoniomethyl-7-deazaguanine + 2 NADP(+)  (intracellular)
   KEGG R07605

10. 5,6,7,8-tetrahydrofolate:NADP+ oxidoreductase (MNXR1561_i), EC 1.5.1.3
   H(+) + dihydrofolate(2-) + NADPH <=> NADP(+) + (6S)-5,6,7,8-tetrahydrofolate  (intracellular)
   Genes: MetaCyc_GI0C_3904_MONOMER
   KEGG R00939